Lactobacillus fermentum MTCC 8711 (Tjmoutinho/Lactobacillus): Valine, leucine and isoleucine degradation
Organism: Limosilactobacillus fermentum MTCC 8711
6 reactions and 5 genes.
The model file names no subsystems; reactions are grouped by the subsystem or pathway that their identifiers have in BiGG, VMH, KEGG or MetaCyc, so a group may be only a fragment of its pathway.

reaction | equation | compartment | EC | gene rule | PMID
(2S,3S)-3-hydroxy-2-methylbutanoyl-CoA:NAD+ oxidoreductase | NAD + 2-methyl-3-hydroxy-butyryl-CoA <=> NADH + H+ + 2-Methylacetoacetyl-CoA | cytosol | 1.1.1.178, 1.1.1.35 | 1366052_._3_._peg_._1758 or 1366052_._3_._peg_._1758 | -
acetyl-CoA:propanoyl-CoA 2-C-acetyltransferase | Acetyl-CoA + Propionyl-CoA <=> CoA + 2-Methylacetoacetyl-CoA | cytosol | 2.3.1.16, 2.3.1.9 | 1366052_._3_._peg_._1747 | -
L-Isoleucine:2-oxoglutarate aminotransferase | 2-Oxoglutarate + L-Isoleucine <=> L-Glutamate + 3MOP | cytosol | 2.6.1.42 | 1366052_._3_._peg_._1640 or 1366052_._3_._peg_._1641 or 1366052_._3_._peg_._833 | -
L-Valine:2-oxoglutarate aminotransferase | 2-Oxoglutarate + L-Valine <=> L-Glutamate + 3-Methyl-2-oxobutanoate | cytosol | 2.6.1.42, 2.6.1.6 | 1366052_._3_._peg_._1640 or 1366052_._3_._peg_._1641 or 1366052_._3_._peg_._833 | -
L-Leucine:2-oxoglutarate aminotransferase | 2-Oxoglutarate + L-Leucine <=> L-Glutamate + 4MOP | cytosol | 2.6.1.42, 2.6.1.6, 2.6.1.67 | 1366052_._3_._peg_._1640 or 1366052_._3_._peg_._1641 or 1366052_._3_._peg_._833 | -
(2S,3S)-3-Hydroxy-2-methylbutanoyl-CoA hydro-liase | 2-methyl-3-hydroxy-butyryl-CoA => H2O + Tiglyl-CoA | cytosol | 4.2.1.17 | - | -

Genes: 1366052_._3_._peg_._1758, 1366052_._3_._peg_._1640, 1366052_._3_._peg_._1641, 1366052_._3_._peg_._833, 1366052_._3_._peg_._1747